One subsystem of AGORA2 Enterococcus faecalis T8, a genome-scale metabolic model of Enterococcus faecalis T8, version 2.01: 6 reactions and 9 genes.

reaction | equation | compartment | EC | gene rule | PMID
L-Glutamate 5-Semialdehyde Dehydratase (Spontaneous) | L-Glutamate 5-semialdehyde → 1-Pyrroline-5-carboxylate + H2O + H+ | cytosol | - | - | -
Glycine Amidinotransferase, Cytosolic | L-arginine + Glycine ⇌ guanidinoacetic acid + Ornithine | cytosol | 2.1.4.1 | EFYG_RS11580 or EFYG_RS17620 | -
ornithine carbamoyltransferase | Carbamoyl phosphate + Ornithine ⇌ L-citrulline + H+ + phosphate | cytosol | 2.1.3.3 | 565639.4.1316_21.peg or 565639.4.2761_21.peg | -
L Citrulline N5 carbamoyldihydrolase | L-citrulline + H2O + 2 H+ → CO2 + Ammonium + Ornithine | cytosol | - | WP_002355428.1 or WP_002384771.1 or EFYG_RS15900 | -
Ornithine Decarboxylase | H+ + Ornithine → CO2 + Putrescine | cytosol | 4.1.1.17 | EFYG_RS08340 or WP_002360386.1 | -
Spermidine Synthase | S-Adenosylmethioninamine + Putrescine → 5-Methylthioadenosine + H+ + Spermidine | cytosol | 2.5.1.16 | - | -

Subsystem: Urea cycle